Sulfur cycle - Yersinia rochesterensis
KEGG pathway ykr01320
Organism: Yersinia rochesterensis (Prokaryotes > Bacteria > Enterobacteria > Yersinia)
Derived from the reference map by orthology, which does not show that the pathway is active here.
Class: Pathway map

Sulfur is one of the six most common chemical elements CHNOPS that constitute living organisms. This map shows a biogeochemical cycle of sulfur compounds and how different microorganisms are responsible for chemical transformations under different environments including atmospheric, hydrospheric and lithospheric environments. Details of chemical reactions and responsible enzymes are shown in map00920 for Sulfur metabolism. Here chemical transformations are represented by KEGG modules, including sulfur reduction from elemental sulfur to hydrogen sulfide by sulfur-reducing bacteria and archaea, sulfide oxidation from hydrogen sulfide to elemental sulfur by sulfur-oxidizing phototrophs, sulfur oxidataion from thiosulfate to sulfate by sulfur-oxidizing chemotrophs, dissimilatory sulfate reduction by sulfate-reducing bacteria and archaea, and assimilatory sulfate reduction by both prokaryotes and eukaryotes excluding animals.

Assimilatory sulfate reduction, sulfate => H2S (module M00176, complete in this genome):
1. Sulfate => Adenylyl sulfate. ATP + Sulfate <=> Diphosphate + Adenylyl sulfate (R00529, EC 2.7.7.4). Catalysed by sulfate adenylyltransferase subunit 1: cysN (CH54_1693); sulfate adenylyltransferase subunit 2: cysD (CH54_1694).
2. Adenylyl sulfate => 3'-Phosphoadenylyl sulfate. ATP + Adenylyl sulfate <=> ADP + 3'-Phosphoadenylyl sulfate (R00509, EC 2.7.1.25). Catalysed by adenylylsulfate kinase: cysC (CH54_1692).
3. 3'-Phosphoadenylyl sulfate => Sulfite. Thioredoxin + 3'-Phosphoadenylyl sulfate <=> Thioredoxin disulfide + Sulfite + Adenosine 3',5'-bisphosphate (R02021, EC 1.8.4.8). Catalysed by phosphoadenosine phosphosulfate reductase: cysH (CH54_1697).
4. Sulfite => Hydrogen sulfide. Hydrogen sulfide + 3 NADP+ + 3 H2O <=> Sulfite + 3 NADPH + 3 H+ (R00858, EC 1.8.1.2). Catalysed by sulfite reductase (NADPH) flavoprotein alpha-component: CH54_1699; sulfite reductase (NADPH) hemoprotein beta-component: cysI (CH54_1698).

Further reactions:
  Hydrogen sulfide => L-Cysteine. O-Acetyl-L-serine + Hydrogen sulfide <=> L-Cysteine + Acetate (R00897, EC 2.5.1.47). Catalysed by cysteine synthase: cysK (CH54_1294), CH54_3697.

Modules complete in this genome:
  Cysteine biosynthesis, serine => cysteine (M00021)
  Assimilatory sulfate reduction, sulfate => H2S (M00176)
